Nucleotide metabolism - Leminorella richardii
KEGG pathway lri01232
Organism: Leminorella richardii (Prokaryotes > Bacteria > Enterobacteria > Leminorella)
Derived from the reference map by orthology, which does not show that the pathway is active here.
Class: Pathway map

[Deoxyribonucleotide biosynthesis, ADP/GDP/CDP/UDP => dATP/dGTP/dCTP/dUTP (module M00053, complete in this genome)]
1) ADP => dADP. dADP + Thioredoxin disulfide + H2O <=> Thioredoxin + ADP (R02017, EC 1.17.4.1). Catalysed by ribonucleoside-diphosphate reductase alpha chain: nrdA (NCTC12151_01295); ribonucleoside-diphosphate reductase beta chain: nrdB (NCTC12151_01294).
2) dADP <=> dATP. ATP + dADP <=> ADP + dATP (R01137, EC 2.7.4.6). Catalysed by nucleoside-diphosphate kinase: ndk (NCTC12151_00879).
3) New starting compound: GDP => dGDP. dGDP + Thioredoxin disulfide + H2O <=> GDP + Thioredoxin (R02019, EC 1.17.4.1). Catalysed by ribonucleoside-diphosphate reductase alpha chain: nrdA; ribonucleoside-diphosphate reductase beta chain: nrdB.
4) dGDP <=> dGTP. ATP + dGDP <=> ADP + dGTP (R01857, EC 2.7.4.6). Catalysed by nucleoside-diphosphate kinase: ndk.
5) New starting compound: CDP => dCDP. dCDP + Thioredoxin disulfide + H2O <=> Thioredoxin + CDP (R02024, EC 1.17.4.1). Catalysed by ribonucleoside-diphosphate reductase alpha chain: nrdA; ribonucleoside-diphosphate reductase beta chain: nrdB.
6) dCDP <=> dCTP. ATP + dCDP <=> ADP + dCTP (R02326, EC 2.7.4.6). Catalysed by nucleoside-diphosphate kinase: ndk.
7) New starting compound: UDP <=> dUDP. dUDP + Thioredoxin disulfide + H2O <=> Thioredoxin + UDP (R02018, EC 1.17.4.1). Catalysed by ribonucleoside-diphosphate reductase alpha chain: nrdA; ribonucleoside-diphosphate reductase beta chain: nrdB.
8) dUDP <=> dUTP. ATP + dUDP <=> ADP + dUTP (R02331, EC 2.7.4.6). Catalysed by nucleoside-diphosphate kinase: ndk.

[Pyrimidine deoxyribonucleotide biosynthesis, UDP => dTTP (module M00938, complete in this genome)]
1) UDP <=> dUDP. Reaction R02018 (nrdA, nrdB), as in step 7 of module M00053.
2) dUDP <=> dUTP. Reaction R02331 (ndk), as in step 8 of module M00053.
3) dUTP => dUMP. dUTP + H2O <=> dUMP + Diphosphate (R02100, EC 3.6.1.23). Catalysed by dUTP diphosphatase: dut (NCTC12151_00135).
4) dUMP => dTMP. dUMP + 5,10-Methylenetetrahydrofolate <=> Dihydrofolate + dTMP (R02101, EC 2.1.1.45). Catalysed by thymidylate synthase: thyA (NCTC12151_00668).
5) dTMP => dTDP. ATP + dTMP <=> ADP + dTDP (R02094, EC 2.7.4.9). Catalysed by dTMP kinase: tmk (NCTC12151_01918).
6) dTDP <=> dTTP. ATP + dTDP <=> ADP + dTTP (R02093, EC 2.7.4.6). Catalysed by nucleoside-diphosphate kinase: ndk.

[Guanine ribonucleotide biosynthesis, IMP => GDP,GTP (module M00050, complete in this genome)]
1) IMP => Xanthosine 5'-phosphate. IMP + NAD+ + H2O <=> Xanthosine 5'-phosphate + NADH + H+ (R01130, EC 1.1.1.205). Catalysed by IMP dehydrogenase: guaB (NCTC12151_00892).
2) Xanthosine 5'-phosphate => GMP. ATP + Xanthosine 5'-phosphate + Ammonia <=> AMP + Diphosphate + GMP (R01230, EC 6.3.5.2). Catalysed by GMP synthase (glutamine-hydrolysing): guaA (NCTC12151_00893). Alternatively: ATP + Xanthosine 5'-phosphate + L-Glutamine + H2O <=> AMP + Diphosphate + GMP + L-Glutamate (R01231, EC 6.3.5.2). Catalysed by GMP synthase (glutamine-hydrolysing): guaA.
3) GMP <=> GDP. ATP + GMP <=> ADP + GDP (R00332, EC 2.7.4.8). Catalysed by guanylate kinase: gmk (NCTC12151_00059).
4) GDP <=> GTP. ATP + GDP <=> ADP + GTP (R00330, EC 2.7.4.6). Catalysed by nucleoside-diphosphate kinase: ndk.

[Pyrimidine ribonucleotide biosynthesis, UMP => UDP/UTP,CDP/CTP (module M00052, complete in this genome)]
1) UMP <=> UDP. ATP + UMP <=> ADP + UDP (R00158, EC 2.7.4.22). Catalysed by uridylate kinase: pyrH (NCTC12151_00717).
2) UDP <=> UTP. ATP + UDP <=> ADP + UTP (R00156, EC 2.7.4.6). Catalysed by nucleoside-diphosphate kinase: ndk.
3) UTP => CTP. ATP + UTP + Ammonia <=> ADP + Orthophosphate + CTP (R00571, EC 6.3.4.2). Catalysed by CTP synthase: pyrG (NCTC12151_02416). Alternatively: ATP + UTP + L-Glutamine + H2O <=> ADP + Orthophosphate + CTP + L-Glutamate (R00573, EC 6.3.4.2). Catalysed by CTP synthase: pyrG.
4) CTP <=> CDP. ATP + CDP <=> ADP + CTP (R00570, EC 2.7.4.6). Catalysed by nucleoside-diphosphate kinase: ndk.

[Adenine ribonucleotide biosynthesis, IMP => ADP,ATP (module M00049, complete in this genome)]
1) IMP => N6-(1,2-Dicarboxyethyl)-AMP. GTP + IMP + L-Aspartate <=> GDP + Orthophosphate + N6-(1,2-Dicarboxyethyl)-AMP (R01135, EC 6.3.4.4). Catalysed by adenylosuccinate synthase: purA (NCTC12151_03108).
2) N6-(1,2-Dicarboxyethyl)-AMP => AMP. N6-(1,2-Dicarboxyethyl)-AMP <=> Fumarate + AMP (R01083, EC 4.3.2.2). Catalysed by adenylosuccinate lyase: purB (NCTC12151_01535).
3) AMP <=> ADP. ATP + AMP <=> 2 ADP (R00127, EC 2.7.4.3). Catalysed by adenylate kinase: adk (NCTC12151_01193).
4) ADP <=> ATP. ATP + NDP <=> ADP + Nucleoside triphosphate (R00331, EC 2.7.4.6). Catalysed by nucleoside-diphosphate kinase: ndk.

[Adenine ribonucleotide degradation, AMP => Urate (module M00958, partly present)]
1) AMP => IMP. Reaction R00181. No gene is listed for this step.
2) IMP => Inosine. IMP + H2O <=> Inosine + Orthophosphate (R01126, EC 3.1.3.5). Catalysed by 5'/3'-nucleotidase: surE_1 (NCTC12151_01114), surE_2 (NCTC12151_02064).
3) From the substrate of step 1: AMP => Adenosine. AMP + H2O <=> Adenosine + Orthophosphate (R00183, EC 3.1.3.5). Catalysed by 5'/3'-nucleotidase: surE_1, surE_2.
4) Adenosine => Inosine. Adenosine + H2O <=> Inosine + Ammonia (R01560, EC 3.5.4.4). Catalysed by purine-nucleoside/S-methyl-5'-thioadenosine phosphorylase / adenosine deaminase: yfiH (NCTC12151_01075).
5) Inosine <=> Hypoxanthine. Inosine + Orthophosphate <=> Hypoxanthine + alpha-D-Ribose 1-phosphate (R01863, EC 2.4.2.1). Catalysed by purine-nucleoside phosphorylase: xapA (NCTC12151_02568); purine-nucleoside/S-methyl-5'-thioadenosine phosphorylase / adenosine deaminase: yfiH; purine/pyrimidine-nucleoside phosphorylase: NCTC12151_01879.
6) Hypoxanthine => Xanthine. Reaction R01768 or R01769. No gene is listed for this step.
7) Xanthine => Urate. Reaction R02103 or R02107. No gene is listed for this step.

[Guanine ribonucleotide degradation, GMP => Urate (module M00959, partly present)]
1) GMP => Guanosine. GMP + H2O <=> Guanosine + Orthophosphate (R01227, EC 3.1.3.5). Catalysed by 5'/3'-nucleotidase: surE_1, surE_2.
2) Guanosine <=> Guanine. Guanosine + Orthophosphate <=> Guanine + alpha-D-Ribose 1-phosphate (R02147, EC 2.4.2.1). Catalysed by purine-nucleoside phosphorylase: xapA; purine-nucleoside/S-methyl-5'-thioadenosine phosphorylase / adenosine deaminase: yfiH; purine/pyrimidine-nucleoside phosphorylase: NCTC12151_01879.
3) Guanine => Xanthine. Reaction R01676. No gene is listed for this step.
4) Xanthine => Urate. Reaction R02103 or R02107. No gene is listed for this step.

[Further reactions]
AMP => Adenine. AMP + H2O <=> Adenine + D-Ribose 5-phosphate (R00182, EC 3.2.2.4). Catalysed by AMP nucleosidase: amn (NCTC12151_01742); pyrimidine/purine-5'-nucleotide nucleosidase: ygdH (NCTC12151_00696).
Adenine <=> AMP. AMP + Diphosphate <=> Adenine + 5-Phospho-alpha-D-ribose 1-diphosphate (R00190, EC 2.4.2.7). Catalysed by adenine phosphoribosyltransferase: apt (NCTC12151_01188).
Adenine => Hypoxanthine. Adenine + H2O <=> Hypoxanthine + Ammonia (R01244, EC 3.5.4.2). Catalysed by adenine deaminase: adeC_2 (NCTC12151_01588), adeC_3 (NCTC12151_01589), ade2 (NCTC12151_03460).
Hypoxanthine => IMP. IMP + Diphosphate <=> Hypoxanthine + 5-Phospho-alpha-D-ribose 1-diphosphate (R01132, EC 2.4.2.8). Catalysed by hypoxanthine phosphoribosyltransferase: hpt (NCTC12151_00931).
GMP => IMP. IMP + Ammonia + NADP+ <=> GMP + NADPH + H+ (R01134, EC 1.7.1.7). Catalysed by GMP reductase: guaC (NCTC12151_02596).
dGTP => Deoxyguanosine. dGTP + H2O <=> Deoxyguanosine + Triphosphate (R01856, EC 3.1.5.1). Catalysed by dGTPase: dgt (NCTC12151_02571).
dGMP => Deoxyguanosine. dGMP + H2O <=> Deoxyguanosine + Orthophosphate (R01968, EC 3.1.3.5, 3.1.3.89). Catalysed by 5'/3'-nucleotidase: surE_1, surE_2; 5'-deoxynucleotidase: yfbR (NCTC12151_01240).
Deoxyguanosine <=> Guanine. Deoxyguanosine + Orthophosphate <=> Guanine + 2-Deoxy-D-ribose 1-phosphate (R01969, EC 2.4.2.1). Catalysed by purine-nucleoside phosphorylase: xapA.
Guanine => GMP. GMP + Diphosphate <=> Guanine + 5-Phospho-alpha-D-ribose 1-diphosphate (R01229, EC 2.4.2.22, 2.4.2.8). Catalysed by hypoxanthine phosphoribosyltransferase: hpt; xanthine phosphoribosyltransferase: gpt (NCTC12151_01102).
dGMP <=> dGDP. ATP + dGMP <=> ADP + dGDP (R02090, EC 2.7.4.8). Catalysed by guanylate kinase: gmk.
CMP => Cytosine. CMP + H2O <=> Cytosine + D-Ribose 5-phosphate (R00510, EC 3.2.2.10). Catalysed by pyrimidine/purine-5'-nucleotide nucleosidase: ygdH.
Cytosine => Uracil. Cytosine + H2O <=> Uracil + Ammonia (R00974, EC 3.5.4.1). Catalysed by cytosine/creatinine deaminase: codA_1 (NCTC12151_00276).
Uracil => UMP. UMP + Diphosphate <=> Uracil + 5-Phospho-alpha-D-ribose 1-diphosphate (R00966, EC 2.4.2.9). Catalysed by uracil phosphoribosyltransferase: upp (NCTC12151_00969).
UMP => Uridine. UMP + H2O <=> Uridine + Orthophosphate (R00963, EC 3.1.3.5). Catalysed by 5'/3'-nucleotidase: surE_1, surE_2.
UMP => Uracil. UMP + H2O <=> Uracil + D-Ribose 5-phosphate (R12955, EC 3.2.2.10). Catalysed by pyrimidine/purine-5'-nucleotide nucleosidase: ygdH.
Uridine => Uracil. Uridine + H2O <=> Uracil + D-Ribose (R01080, EC 3.2.2.3, 3.2.2.8). Catalysed by ribosylpyrimidine nucleosidase: rihB (NCTC12151_01991); inosine/uridine nucleosidase: rihA_2 (NCTC12151_01619).
Uridine <=> Uracil. Uridine + Orthophosphate <=> Uracil + alpha-D-Ribose 1-phosphate (R01876, EC 2.4.2.2). Catalysed by purine/pyrimidine-nucleoside phosphorylase: NCTC12151_01879.
CMP => Cytidine. CMP + H2O <=> Cytidine + Orthophosphate (R00511, EC 3.1.3.5). Catalysed by 5'/3'-nucleotidase: surE_1, surE_2.
CMP <=> CDP. ATP + CMP <=> ADP + CDP (R00512, EC 2.7.4.25). Catalysed by CMP/dCMP kinase: cmk (NCTC12151_01421).
Cytidine => Cytosine. Cytidine + H2O <=> Cytosine + D-Ribose (R02137, EC 3.2.2.8). Catalysed by ribosylpyrimidine nucleosidase: rihB.
Cytidine <=> Cytosine. Cytidine + Orthophosphate <=> Cytosine + alpha-D-Ribose 1-phosphate (R02296, EC 2.4.2.2). Catalysed by purine/pyrimidine-nucleoside phosphorylase: NCTC12151_01879.
dCTP => dCMP. dCTP + H2O <=> dCMP + Diphosphate (R01668, EC 3.6.1.65). Catalysed by (d)CTP diphosphatase: nudG (NCTC12151_01462).
dCMP => dUMP. dCMP + H2O <=> dUMP + Ammonia (R01663, EC 3.5.4.12). Catalysed by dCMP deaminase: tadA_1 (NCTC12151_00457).
dUMP => dUDP. ATP + dUMP <=> ADP + dUDP (R02098, EC 2.7.4.9). Catalysed by dTMP kinase: tmk.
dUMP => Deoxyuridine. dUMP + H2O <=> Deoxyuridine + Orthophosphate (R02102, EC 3.1.3.5, 3.1.3.89). Catalysed by 5'/3'-nucleotidase: surE_1, surE_2; 5'-deoxynucleotidase: yfbR.
dCMP => Deoxycytidine. dCMP + H2O <=> Deoxycytidine + Orthophosphate (R01664, EC 3.1.3.5, 3.1.3.89). Catalysed by 5'/3'-nucleotidase: surE_1, surE_2; 5'-deoxynucleotidase: yfbR.
dCMP <=> dCDP. ATP + dCMP <=> ADP + dCDP (R01665, EC 2.7.4.25). Catalysed by CMP/dCMP kinase: cmk.
dCTP => dUTP. dCTP + H2O <=> dUTP + Ammonia (R02325, EC 3.5.4.13). Catalysed by dCTP deaminase: dcd (NCTC12151_01334).
dTMP => Thymidine. dTMP + H2O <=> Thymidine + Orthophosphate (R01569, EC 3.1.3.5, 3.1.3.89). Catalysed by 5'/3'-nucleotidase: surE_1, surE_2; 5'-deoxynucleotidase: yfbR.
dTMP => Thymine. dTMP + H2O <=> Thymine + 2-Deoxy-D-ribose 1-phosphate (R12956, EC 3.2.2.10). Catalysed by pyrimidine/purine-5'-nucleotide nucleosidase: ygdH.
Thymidine <=> Thymine. Thymidine + Orthophosphate <=> Thymine + 2-Deoxy-D-ribose 1-phosphate (R01570, EC 2.4.2.2). Catalysed by purine/pyrimidine-nucleoside phosphorylase: NCTC12151_01879.
dTTP => dTMP. dTTP + H2O <=> dTMP + Diphosphate (R11323, EC 3.6.1.9, 3.6.1.-). Catalysed by nucleoside triphosphate diphosphatase: mazG (NCTC12151_02417); nucleoside triphosphate pyrophosphatase: yhdE_2 (NCTC12151_02955).
Inosine => Hypoxanthine. Inosine + H2O <=> Hypoxanthine + D-Ribose (R01770, EC 3.2.2.2). Catalysed by inosine/uridine nucleosidase: rihA_2.
Adenosine <=> Adenine. Adenosine + Orthophosphate <=> Adenine + alpha-D-Ribose 1-phosphate (R01561, EC 2.4.2.1). Catalysed by purine-nucleoside phosphorylase: xapA; purine-nucleoside/S-methyl-5'-thioadenosine phosphorylase / adenosine deaminase: yfiH; purine/pyrimidine-nucleoside phosphorylase: NCTC12151_01879.
Xanthine => Xanthosine 5'-phosphate. Xanthosine 5'-phosphate + Diphosphate <=> Xanthine + 5-Phospho-alpha-D-ribose 1-diphosphate (R02142, EC 2.4.2.22, 2.4.2.8). Catalysed by hypoxanthine phosphoribosyltransferase: hpt; xanthine phosphoribosyltransferase: gpt.
Xanthosine 5'-phosphate => Xanthosine. Xanthosine 5'-phosphate + H2O <=> Xanthosine + Orthophosphate (R02719, EC 3.1.3.5). Catalysed by 5'/3'-nucleotidase: surE_1, surE_2.
Xanthosine <=> Xanthine. Xanthosine + Orthophosphate <=> Xanthine + alpha-D-Ribose 1-phosphate (R02297, EC 2.4.2.1). Catalysed by purine-nucleoside phosphorylase: xapA; purine/pyrimidine-nucleoside phosphorylase: NCTC12151_01879.
ATP => AMP. ATP + H2O <=> AMP + Diphosphate (R00087, EC 3.6.1.9). Catalysed by nucleoside triphosphate diphosphatase: mazG.
ATP => dATP. ATP + Formate <=> dATP + CO2 + H2O (R11634, EC 1.1.98.6). Catalysed by ribonucleoside-triphosphate reductase (formate): nrdD (NCTC12151_02975).
GTP => GMP. GTP + H2O <=> GMP + Diphosphate (R00426, EC 3.6.1.9). Catalysed by nucleoside triphosphate diphosphatase: mazG.
GTP => dGTP. GTP + Formate <=> dGTP + CO2 + H2O (R11633, EC 1.1.98.6). Catalysed by ribonucleoside-triphosphate reductase (formate): nrdD.
UTP => UMP. UTP + H2O <=> UMP + Diphosphate (R00662, EC 3.6.1.9, 3.6.1.-). Catalysed by nucleoside triphosphate diphosphatase: mazG; nucleoside triphosphate pyrophosphatase: yhdE_2; UTP pyrophosphatase: NCTC12151_01882.
UTP => dUTP. UTP + Formate <=> dUTP + CO2 + H2O (R11635, EC 1.1.98.6). Catalysed by ribonucleoside-triphosphate reductase (formate): nrdD.
CTP => CMP. CTP + H2O <=> CMP + Diphosphate (R00515, EC 3.6.1.65, 3.6.1.9, 3.6.1.-). Catalysed by nucleoside triphosphate diphosphatase: mazG; nucleoside triphosphate pyrophosphatase: yhdE_2; (d)CTP diphosphatase: nudG.
CTP => dCTP. CTP + Formate <=> dCTP + CO2 + H2O (R11636, EC 1.1.98.6). Catalysed by ribonucleoside-triphosphate reductase (formate): nrdD.
XTP => Xanthosine 5'-phosphate. XTP + H2O <=> Xanthosine 5'-phosphate + Diphosphate (R02720, EC 3.6.1.66). Catalysed by XTP/dITP diphosphohydrolase: rdgB (NCTC12151_00513).
dIDP <=> dITP. ATP + dIDP <=> ADP + dITP (R03530, EC 2.7.4.6). Catalysed by nucleoside-diphosphate kinase: ndk.
dITP => 2'-Deoxyinosine 5'-phosphate. dITP + H2O <=> 2'-Deoxyinosine 5'-phosphate + Diphosphate (R03531, EC 3.6.1.66). Catalysed by XTP/dITP diphosphohydrolase: rdgB.
2'-Deoxyinosine 5'-phosphate => Deoxyinosine. 2'-Deoxyinosine 5'-phosphate + H2O <=> Deoxyinosine + Orthophosphate (R12958, EC 3.1.3.5, 3.1.3.89). Catalysed by 5'/3'-nucleotidase: surE_1, surE_2; 5'-deoxynucleotidase: yfbR.
Deoxyinosine <=> Hypoxanthine. Deoxyinosine + Orthophosphate <=> Hypoxanthine + 2-Deoxy-D-ribose 1-phosphate (R02748, EC 2.4.2.1). Catalysed by purine-nucleoside phosphorylase: xapA.
XTP => XDP. XTP + H2O <=> XDP + Orthophosphate (R12589, EC 3.6.1.73). Catalysed by inosine/xanthosine triphosphatase: yjjX (NCTC12151_02692).
ITP => IDP. ITP + H2O <=> IDP + Orthophosphate (R00719, EC 3.6.1.73). Catalysed by inosine/xanthosine triphosphatase: yjjX.
IDP <=> ITP. ATP + IDP <=> ADP + ITP (R00722, EC 2.7.4.6). Catalysed by nucleoside-diphosphate kinase: ndk.
dAMP <=> dADP. ATP + dAMP <=> ADP + dADP (R01547, EC 2.7.4.3). Catalysed by adenylate kinase: adk.
dAMP => Deoxyadenosine. dAMP + H2O <=> Deoxyadenosine + Orthophosphate (R02088, EC 3.1.3.5, 3.1.3.89). Catalysed by 5'/3'-nucleotidase: surE_1, surE_2; 5'-deoxynucleotidase: yfbR.
Deoxyadenosine <=> Adenine. Deoxyadenosine + Orthophosphate <=> Adenine + 2-Deoxy-D-ribose 1-phosphate (R02557, EC 2.4.2.1). Catalysed by purine-nucleoside phosphorylase: xapA.

[Modules complete in this genome]
Adenine ribonucleotide biosynthesis, IMP => ADP,ATP (M00049)
Guanine ribonucleotide biosynthesis, IMP => GDP,GTP (M00050)
Pyrimidine ribonucleotide biosynthesis, UMP => UDP/UTP,CDP/CTP (M00052)
Deoxyribonucleotide biosynthesis, ADP/GDP/CDP/UDP => dATP/dGTP/dCTP/dUTP (M00053)
Pyrimidine deoxyribonucleotide biosynthesis, UDP => dTTP (M00938)
